# Carbon metabolism - Tardiphaga sp. 709
KEGG pathway tard01200
Organism: Tardiphaga sp. 709 (Prokaryotes > Bacteria > Alphaproteobacteria > Tardiphaga)
The steps and any description are KEGG's general ones. This genome's genes are matched to them by orthology.
Only part of this genome's gene assignments is listed here.
Class: Pathway map

Carbon metabolism is the most basic aspect of life. This map presents an overall view of central carbon metabolism, where the number of carbons is shown for each compound denoted by a circle, excluding a cofactor (CoA, CoM, THF, or THMPT) that is replaced by an asterisk. The map contains carbon utilization pathways of glycolysis (map00010), pentose phosphate pathway (map00030), and citrate cycle (map00020), and six known carbon fixation pathways (map00710 and map00720) as well as some pathways of methane metabolism (map00680). The six carbon fixation pathways are: (1) reductive pentose phosphate cycle (Calvin cycle) in plants and cyanobacteria that perform oxygenic photosynthesis, (2) reductive citrate cycle in photosynthetic green sulfur bacteria and some chemolithoautotrophs, (3) 3-hydroxypropionate bi-cycle in photosynthetic green nonsulfur bacteria, two variants of 4-hydroxybutyrate pathways in Crenarchaeota called (4) hydroxypropionate-hydroxybutyrate cycle and (5) dicarboxylate-hydroxybutyrate cycle, and (6) reductive acetyl-CoA pathway in methanogenic bacteria.

Pentose phosphate pathway, oxidative phase, glucose-6P => ribulose-5P (module M00006, complete in this genome):
1. beta-D-Glucose 6-phosphate => D-Glucono-1,5-lactone 6-phosphate. beta-D-Glucose 6-phosphate + NADP+ <=> D-Glucono-1,5-lactone 6-phosphate + NADPH + H+ (R02736, EC 1.1.1.363, 1.1.1.49). Catalysed by glucose-6-phosphate 1-dehydrogenase: zwf (RSO67_26210). Alternatively: beta-D-Glucose 6-phosphate + NAD+ <=> D-Glucono-1,5-lactone 6-phosphate + NADH + H+ (R10907, EC 1.1.1.363). Catalysed by glucose-6-phosphate 1-dehydrogenase: zwf.
2. D-Glucono-1,5-lactone 6-phosphate => 6-Phospho-D-gluconate. D-Glucono-1,5-lactone 6-phosphate + H2O <=> 6-Phospho-D-gluconate (R02035, EC 3.1.1.31). Catalysed by 6-phosphogluconolactonase: pgl (RSO67_26205).
3. 6-Phospho-D-gluconate => D-Ribulose 5-phosphate. 6-Phospho-D-gluconate + NADP+ <=> D-Ribulose 5-phosphate + CO2 + NADPH + H+ (R01528, EC 1.1.1.44). Catalysed by 6-phosphogluconate dehydrogenase: gnd (RSO67_26215). Alternatively: 6-Phospho-D-gluconate + NAD+ <=> D-Ribulose 5-phosphate + CO2 + NADH + H+ (R10221, EC 1.1.1.343). Catalysed by 6-phosphogluconate dehydrogenase: gnd.

Citrate cycle, second carbon oxidation, 2-oxoglutarate => oxaloacetate (module M00011, complete in this genome):
1. 2-Oxoglutarate + Enzyme N6-(lipoyl)lysine => [Dihydrolipoyllysine-residue succinyltransferase] S-succinyldihydrolipoyllysine. Reaction R00621 then R03316 or R01700.
2. [Dihydrolipoyllysine-residue succinyltransferase] S-succinyldihydrolipoyllysine => Succinyl-CoA + Enzyme N6-(dihydrolipoyl)lysine. Succinyl-CoA + Enzyme N6-(dihydrolipoyl)lysine <=> CoA + [Dihydrolipoyllysine-residue succinyltransferase] S-succinyldihydrolipoyllysine (R02570, EC 2.3.1.61). Catalysed by 2-oxoglutarate dehydrogenase E2 component (dihydrolipoamide succinyltransferase): odhB (RSO67_17265).
3. Enzyme N6-(dihydrolipoyl)lysine => Enzyme N6-(lipoyl)lysine. Enzyme N6-(dihydrolipoyl)lysine + NAD+ <=> Enzyme N6-(lipoyl)lysine + NADH + H+ (R07618, EC 1.8.1.4). Catalysed by dihydrolipoyl dehydrogenase: lpdA (RSO67_00615), lpdA (RSO67_17275).
4. Succinyl-CoA <=> Succinate. ATP + Succinate + CoA <=> ADP + Orthophosphate + Succinyl-CoA (R00405, EC 6.2.1.5). Catalysed by succinyl-CoA synthetase alpha subunit: sucD (RSO67_17235); succinyl-CoA synthetase beta subunit: sucC (RSO67_17230).
5. Succinate <=> Fumarate. Quinone + Succinate <=> Hydroquinone + Fumarate (R02164, EC 1.3.5.1). Catalysed by succinate dehydrogenase flavoprotein subunit: RSO67_15610, sdhA (RSO67_18690); succinate dehydrogenase cytochrome b subunit: sdhC (RSO67_18680); succinate dehydrogenase membrane anchor subunit: sdhD (RSO67_18685).
6. Fumarate <=> (S)-Malate. (S)-Malate <=> Fumarate + H2O (R01082, EC 4.2.1.2). Catalysed by fumarate hydratase, class I: RSO67_07985.
7. (S)-Malate <=> Oxaloacetate. (S)-Malate + NAD+ <=> Oxaloacetate + NADH + H+ (R00342, EC 1.1.1.37). Catalysed by malate dehydrogenase: mdh (RSO67_17225).

Glycolysis, core module involving three-carbon compounds (module M00002, complete in this genome):
1. Glycerone phosphate <=> D-Glyceraldehyde 3-phosphate. D-Glyceraldehyde 3-phosphate <=> Glycerone phosphate (R01015, EC 5.3.1.1). Catalysed by triosephosphate isomerase (TIM): tpiA (RSO67_00485).
2. D-Glyceraldehyde 3-phosphate <=> 3-Phospho-D-glyceroyl phosphate. D-Glyceraldehyde 3-phosphate + Orthophosphate + NAD+ <=> 3-Phospho-D-glyceroyl phosphate + NADH + H+ (R01061, EC 1.2.1.12). Catalysed by glyceraldehyde 3-phosphate dehydrogenase (phosphorylating): gap (RSO67_09390).
3. 3-Phospho-D-glyceroyl phosphate <=> 3-Phospho-D-glycerate. Reaction R01512.
4. 3-Phospho-D-glycerate <=> 2-Phospho-D-glycerate. Reaction R01518.
5. 2-Phospho-D-glycerate <=> Phosphoenolpyruvate. 2-Phospho-D-glycerate <=> Phosphoenolpyruvate + H2O (R00658, EC 4.2.1.11). Catalysed by enolase 1/2/3: eno (RSO67_00535).
6. Phosphoenolpyruvate => Pyruvate. ATP + Pyruvate <=> ADP + Phosphoenolpyruvate (R00200, EC 2.7.1.40). Catalysed by pyruvate kinase: pyk (RSO67_13480).

Pentose phosphate pathway, non-oxidative phase, fructose-6P => ribose-5P (module M00007, complete in this genome):
1. D-Fructose 6-phosphate + D-Glyceraldehyde 3-phosphate <=> D-Erythrose 4-phosphate + D-Xylulose 5-phosphate (R01067, EC 2.2.1.1). Catalysed by transketolase: tkt (RSO67_09385).
2. D-Erythrose 4-phosphate + D-Fructose 6-phosphate <=> Sedoheptulose 7-phosphate + D-Glyceraldehyde 3-phosphate. Reaction R08575.
3. Sedoheptulose 7-phosphate + D-Glyceraldehyde 3-phosphate <=> D-Ribose 5-phosphate + D-Xylulose 5-phosphate (R01641, EC 2.2.1.1). Catalysed by transketolase: tkt.
4. D-Xylulose 5-phosphate <=> D-Ribulose 5-phosphate. D-Ribulose 5-phosphate <=> D-Xylulose 5-phosphate (R01529, EC 5.1.3.1). Catalysed by ribulose-phosphate 3-epimerase: rpe (RSO67_07020).
5. D-Ribulose 5-phosphate <=> D-Ribose 5-phosphate. D-Ribose 5-phosphate <=> D-Ribulose 5-phosphate (R01056, EC 5.3.1.6). Catalysed by ribose 5-phosphate isomerase A: rpiA (RSO67_28815).

Glycine cleavage system (module M00621, complete in this genome):
1. Glycine + Lipoylprotein <=> [Protein]-S8-aminomethyldihydrolipoyllysine + CO2 (R03425, EC 1.4.4.2). Catalysed by glycine cleavage system P protein (glycine dehydrogenase): gcvP (RSO67_07380).
2. [Protein]-S8-aminomethyldihydrolipoyllysine + Tetrahydrofolate <=> Dihydrolipoylprotein + 5,10-Methylenetetrahydrofolate + Ammonia (R04125, EC 2.1.2.10). Catalysed by glycine cleavage system T protein (aminomethyltransferase): gcvT (RSO67_07370).
3. Dihydrolipoylprotein => Lipoylprotein. Dihydrolipoylprotein + NAD+ <=> Lipoylprotein + NADH + H+ (R03815, EC 1.8.1.4). Catalysed by dihydrolipoyl dehydrogenase: lpdA.
4. From the substrate of step 2: Glycine + Tetrahydrofolate => Ammonia + 5,10-Methylenetetrahydrofolate. Glycine + Tetrahydrofolate + NAD+ <=> 5,10-Methylenetetrahydrofolate + Ammonia + CO2 + NADH + H+ (R01221, EC 1.4.1.27). Catalysed by glycine cleavage system P protein (glycine dehydrogenase): gcvP; dihydrolipoyl dehydrogenase: lpdA; glycine cleavage system T protein (aminomethyltransferase): gcvT; glycine cleavage system H protein: gcvH (RSO67_07375).

Glyoxylate cycle (module M00012, complete in this genome):
1. Acetyl-CoA + Oxaloacetate <=> Citrate. Citrate + CoA <=> Acetyl-CoA + H2O + Oxaloacetate (R00351, EC 2.3.3.1). Catalysed by citrate synthase: gltA (RSO67_00360).
2. Citrate => cis-Aconitate. Citrate <=> cis-Aconitate + H2O (R01325, EC 4.2.1.3). Catalysed by aconitate hydratase A / 2-methylisocitrate dehydratase: acnA (RSO67_17175).
3. cis-Aconitate => Isocitrate. Isocitrate <=> cis-Aconitate + H2O (R01900, EC 4.2.1.3). Catalysed by aconitate hydratase A / 2-methylisocitrate dehydratase: acnA.
4. Isocitrate => Glyoxylate. Reaction R00479.
5. Acetyl-CoA + Glyoxylate <=> (S)-Malate. (S)-Malate + CoA <=> Acetyl-CoA + H2O + Glyoxylate (R00472, EC 2.3.3.9). Catalysed by malate synthase: RSO67_09595.
6. (S)-Malate <=> Oxaloacetate. Reaction R00342 (mdh), as in step 7 of module M00011.

Reductive pentose phosphate cycle (Calvin cycle) (module M00165, partly present):
1. CO2 + D-Ribulose 1,5-bisphosphate => 3-Phospho-D-glycerate. Reaction R00024.
2. 3-Phospho-D-glycerate <=> 3-Phospho-D-glyceroyl phosphate. Reaction R01512.
3. 3-Phospho-D-glyceroyl phosphate <=> D-Glyceraldehyde 3-phosphate. Reaction R01061 (gap), as in step 2 of module M00002.
4. D-Glyceraldehyde 3-phosphate <=> Glycerone phosphate. Reaction R01015 (tpiA), as in step 1 of module M00002.
5. D-Glyceraldehyde 3-phosphate + Glycerone phosphate <=> D-Fructose 1,6-bisphosphate. D-Fructose 1,6-bisphosphate <=> Glycerone phosphate + D-Glyceraldehyde 3-phosphate (R01068, EC 4.1.2.13). Catalysed by fructose-bisphosphate aldolase, class II: fba (RSO67_09405), fba (RSO67_14225).
6. D-Fructose 1,6-bisphosphate => D-Fructose 6-phosphate. D-Fructose 1,6-bisphosphate + H2O <=> D-Fructose 6-phosphate + Orthophosphate (R00762, EC 3.1.3.11). Catalysed by fructose-1,6-bisphosphatase I: RSO67_12920, RSO67_14240; fructose-1,6-bisphosphatase II / sedoheptulose-1,7-bisphosphatase: glpX (RSO67_02830).
7. D-Fructose 6-phosphate + D-Glyceraldehyde 3-phosphate <=> D-Erythrose 4-phosphate + D-Xylulose 5-phosphate. Reaction R01067 (tkt), as in step 1 of module M00007.
8. D-Erythrose 4-phosphate + Glycerone phosphate => Sedoheptulose 1,7-bisphosphate. Sedoheptulose 1,7-bisphosphate <=> Glycerone phosphate + D-Erythrose 4-phosphate (R01829, EC 4.1.2.13). Catalysed by fructose-bisphosphate aldolase, class II: fba.
9. From the product of step 7: D-Erythrose 4-phosphate + D-Fructose 6-phosphate <=> Sedoheptulose 7-phosphate + D-Glyceraldehyde 3-phosphate. Reaction R08575.
10. From the product of step 8: Sedoheptulose 1,7-bisphosphate => Sedoheptulose 7-phosphate. Sedoheptulose 1,7-bisphosphate + H2O <=> Sedoheptulose 7-phosphate + Orthophosphate (R01845, EC 3.1.3.11, 3.1.3.37). Catalysed by fructose-1,6-bisphosphatase II / sedoheptulose-1,7-bisphosphatase: glpX.
11. Sedoheptulose 7-phosphate + D-Glyceraldehyde 3-phosphate <=> D-Ribose 5-phosphate + D-Xylulose 5-phosphate. Reaction R01641 (tkt), as in step 3 of module M00007.
12. D-Ribose 5-phosphate <=> D-Ribulose 5-phosphate. Reaction R01056 (rpiA), as in step 5 of module M00007.
13. From the product of step 11: D-Xylulose 5-phosphate <=> D-Ribulose 5-phosphate. Reaction R01529 (rpe), as in step 4 of module M00007.
14. D-Ribulose 5-phosphate => D-Ribulose 1,5-bisphosphate. Reaction R01523.

Formaldehyde assimilation, serine pathway (module M00346, partly present):
1. Glycine => L-Serine. 5,10-Methylenetetrahydrofolate + Glycine + H2O <=> Tetrahydrofolate + L-Serine (R00945, EC 2.1.2.1). Catalysed by glycine hydroxymethyltransferase: glyA (RSO67_04760), glyA (RSO67_19030).
2. L-Serine => Hydroxypyruvate. L-Serine + Glyoxylate <=> Hydroxypyruvate + Glycine (R00588, EC 2.6.1.45). Catalysed by alanine-glyoxylate transaminase / serine-glyoxylate transaminase / serine-pyruvate transaminase: RSO67_19530.
3. Hydroxypyruvate => D-Glycerate. Reaction R01388.
4. D-Glycerate => 2-Phospho-D-glycerate. Reaction R08572.
5. 2-Phospho-D-glycerate <=> Phosphoenolpyruvate. Reaction R00658 (eno), as in step 5 of module M00002.
6. Phosphoenolpyruvate => Oxaloacetate. Orthophosphate + Oxaloacetate <=> H2O + Phosphoenolpyruvate + CO2 (R00345, EC 4.1.1.31). Catalysed by phosphoenolpyruvate carboxylase: ppc (RSO67_07690).
7. Oxaloacetate <=> (S)-Malate. Reaction R00342 (mdh), as in step 7 of module M00011.
8. (S)-Malate => L-Malyl-CoA. Reaction R01256.
9. L-Malyl-CoA <=> Glyoxylate. Reaction R00473.
10. Glyoxylate => Glycine. Reaction R00588 (RSO67_19530), as in step 2 of module M00346.

Semi-phosphorylative Entner-Doudoroff pathway, gluconate => glycerate-3P (module M00308, partly present):
1. D-Gluconic acid => 2-Dehydro-3-deoxy-D-gluconate. Reaction R01538.
2. 2-Dehydro-3-deoxy-D-gluconate => 2-Dehydro-3-deoxy-6-phospho-D-gluconate. ATP + 2-Dehydro-3-deoxy-D-gluconate <=> ADP + 2-Dehydro-3-deoxy-6-phospho-D-gluconate (R01541, EC 2.7.1.45). Catalysed by 2-dehydro-3-deoxygluconokinase: RSO67_29195.
3. 2-Dehydro-3-deoxy-6-phospho-D-gluconate <=> D-Glyceraldehyde 3-phosphate + Pyruvate (R05605, EC 4.1.2.14). Catalysed by 2-dehydro-3-deoxyphosphogluconate aldolase / (4S)-4-hydroxy-2-oxoglutarate aldolase: eda (RSO67_29200).
4. D-Glyceraldehyde 3-phosphate <=> 3-Phospho-D-glyceroyl phosphate. Reaction R01061 (gap), as in step 2 of module M00002.
5. 3-Phospho-D-glyceroyl phosphate <=> 3-Phospho-D-glycerate. Reaction R01512.

Serine biosynthesis, glycerate-3P => serine (module M00020, partly present):
1. 3-Phospho-D-glycerate => 3-Phosphonooxypyruvate. 3-Phospho-D-glycerate + NAD+ <=> 3-Phosphonooxypyruvate + NADH + H+ (R01513, EC 1.1.1.95). Catalysed by D-3-phosphoglycerate dehydrogenase / 2-oxoglutarate reductase: RSO67_01290, serA (RSO67_24095).
2. 3-Phosphonooxypyruvate => O-Phospho-L-serine. Reaction R04173.
3. O-Phospho-L-serine => L-Serine. O-Phospho-L-serine + H2O <=> L-Serine + Orthophosphate (R00582, EC 3.1.3.3). Catalysed by phosphoserine phosphatase: serB (RSO67_27135).

Propanoyl-CoA metabolism, propanoyl-CoA => succinyl-CoA (module M00741, partly present):
1. Propanoyl-CoA => (S)-Methylmalonyl-CoA. Reaction R01859.
2. (S)-Methylmalonyl-CoA => (R)-Methylmalonyl-CoA. (R)-Methylmalonyl-CoA <=> (S)-Methylmalonyl-CoA (R02765, EC 5.1.99.1). Catalysed by methylmalonyl-CoA/ethylmalonyl-CoA epimerase: mce (RSO67_00250).
3. (R)-Methylmalonyl-CoA <=> Succinyl-CoA (R00833, EC 5.4.99.2). Catalysed by methylmalonyl-CoA mutase: scpA (RSO67_28180).

Further reactions:
- Acetyl-CoA => Malonyl-CoA. ATP + Acetyl-CoA + HCO3- <=> ADP + Orthophosphate + Malonyl-CoA (R00742, EC 6.4.1.2). Catalysed by acetyl-CoA carboxylase, biotin carboxylase subunit: accC (RSO67_03370); acetyl-CoA carboxylase carboxyl transferase subunit beta: accD (RSO67_18330); acetyl-CoA carboxylase biotin carboxyl carrier protein: accB (RSO67_03365).
- (S)-3-Hydroxybutanoyl-CoA <=> Acetoacetyl-CoA. (S)-3-Hydroxybutanoyl-CoA + NAD+ <=> Acetoacetyl-CoA + NADH + H+ (R01975, EC 1.1.1.35). Catalysed by 3-hydroxyacyl-CoA dehydrogenase: RSO67_24485.
- Acetoacetyl-CoA <=> Acetyl-CoA. 2 Acetyl-CoA <=> CoA + Acetoacetyl-CoA (R00238, EC 2.3.1.9). Catalysed by acetyl-CoA C-acetyltransferase: RSO67_20560, RSO67_29530.
- (2S)-Ethylmalonyl-CoA <=> (2R)-Ethylmalonyl-CoA (R09979, EC 5.1.99.1). Catalysed by methylmalonyl-CoA/ethylmalonyl-CoA epimerase: mce.
- Pyruvate => Phosphoenolpyruvate. ATP + Pyruvate + Orthophosphate <=> AMP + Phosphoenolpyruvate + Diphosphate (R00206, EC 2.7.9.1). Catalysed by pyruvate, orthophosphate dikinase: ppdK (RSO67_22165).
- Glyoxylate + L-Glutamate => 2-Oxoglutarate + Glycine. Glycine + 2-Oxoglutarate <=> Glyoxylate + L-Glutamate (R00372, EC 2.6.1.44). Catalysed by alanine-glyoxylate transaminase / serine-glyoxylate transaminase / serine-pyruvate transaminase: RSO67_19530.
- Glyoxylate => Glycine. L-Alanine + Glyoxylate <=> Pyruvate + Glycine (R00369, EC 2.6.1.44). Catalysed by alanine-glyoxylate transaminase / serine-glyoxylate transaminase / serine-pyruvate transaminase: RSO67_19530.
- Acetate <=> Acetyl phosphate. ATP + Acetate <=> ADP + Acetyl phosphate (R00315, EC 2.7.2.1). Catalysed by acetate kinase: RSO67_12450.
- Acetate => Acetyl-CoA. ATP + Acetate + CoA <=> AMP + Diphosphate + Acetyl-CoA (R00235, EC 6.2.1.1). Catalysed by acetyl-CoA synthetase: acs (RSO67_17475).
- 10-Formyltetrahydrofolate => 5,10-Methenyltetrahydrofolate. 5,10-Methenyltetrahydrofolate + H2O <=> 10-Formyltetrahydrofolate + H+ (R01655, EC 3.5.4.9). Catalysed by methylenetetrahydrofolate dehydrogenase (NADP+) / methenyltetrahydrofolate cyclohydrolase: folD (RSO67_18860).
- 5,10-Methenyltetrahydrofolate => 5,10-Methylenetetrahydrofolate. 5,10-Methylenetetrahydrofolate + NADP+ <=> 5,10-Methenyltetrahydrofolate + NADPH (R01220, EC 1.5.1.5). Catalysed by methylenetetrahydrofolate dehydrogenase (NADP+) / methenyltetrahydrofolate cyclohydrolase: folD.
- 5,10-Methylenetetrahydrofolate => 5-Methyltetrahydrofolate. 5-Methyltetrahydrofolate + NAD+ <=> 5,10-Methylenetetrahydrofolate + NADH + H+ (R07168, EC 1.5.1.54). Catalysed by methylenetetrahydrofolate reductase (NADH): metF (RSO67_24535).
- 3-Oxopropanoate => Acetyl-CoA. 3-Oxopropanoate + CoA + NAD+ <=> Acetyl-CoA + CO2 + NADH + H+ (R00705, EC 1.2.1.18, 1.2.1.27). Catalysed by malonate-semialdehyde dehydrogenase (acetylating) / methylmalonate-semialdehyde dehydrogenase: RSO67_11640.
- 3-Oxopropanoate => Acetyl-CoA. 3-Oxopropanoate + CoA + NADP+ <=> Acetyl-CoA + CO2 + NADPH + H+ (R00706, EC 1.2.1.18). Catalysed by malonate-semialdehyde dehydrogenase (acetylating) / methylmalonate-semialdehyde dehydrogenase: RSO67_11640.
- Oxaloacetate => Phosphoenolpyruvate. ATP + Oxaloacetate <=> ADP + Phosphoenolpyruvate + CO2 (R00341, EC 4.1.1.49). Catalysed by phosphoenolpyruvate carboxykinase (ATP): RSO67_20920.
- Citrate <=> Isocitrate (R01324, EC 4.2.1.3). Catalysed by aconitate hydratase A / 2-methylisocitrate dehydratase: acnA.
- L-Serine => O-Acetyl-L-serine. L-Serine + Acetyl-CoA <=> O-Acetyl-L-serine + CoA (R00586, EC 2.3.1.30). Catalysed by serine O-acetyltransferase: cysE (RSO67_06520), epsC (RSO67_24815).
- (Z)-But-2-ene-1,2,3-tricarboxylate <=> (2S,3R)-3-Hydroxybutane-1,2,3-tricarboxylate. (2S,3R)-3-Hydroxybutane-1,2,3-tricarboxylate <=> (Z)-But-2-ene-1,2,3-tricarboxylate + H2O (R04425, EC 4.2.1.99). Catalysed by aconitate hydratase A / 2-methylisocitrate dehydratase: acnA.
- Pyruvate => Acetyl-CoA. Pyruvate + CoA + NAD+ <=> Acetyl-CoA + CO2 + NADH + H+ (R00209, EC 1.2.1.104). Catalysed by pyruvate dehydrogenase E1 component subunit alpha: pdhA (RSO67_00590); pyruvate dehydrogenase E1 component subunit beta: RSO67_00595; pyruvate dehydrogenase E1 component: RSO67_08400; dihydrolipoyl dehydrogenase: lpdA.
- 2-Oxoglutarate => Succinyl-CoA. 2-Oxoglutarate + CoA + NAD+ <=> Succinyl-CoA + CO2 + NADH + H+ (R08549, EC 1.2.1.105). Catalysed by dihydrolipoyl dehydrogenase: lpdA; 2-oxoglutarate dehydrogenase E2 component (dihydrolipoamide succinyltransferase): odhB.
- L-Serine => Ammonia + Pyruvate. L-Serine <=> Pyruvate + Ammonia (R00220, EC 4.3.1.17). Catalysed by L-serine dehydratase: RSO67_19025.
- Formate => CO2. Formate + NAD+ <=> H+ + CO2 + NADH (R00519, EC 1.17.1.9). Catalysed by formate dehydrogenase major subunit: fdhF (RSO67_15505); formate dehydrogenase iron-sulfur subunit: RSO67_15510.
- Formaldehyde => Formate. S-Formylglutathione + H2O <=> Formate + Glutathione (R00527, EC 3.1.2.12). Catalysed by S-formylglutathione hydrolase: fghA (RSO67_12660).
- Formaldehyde => Formate. Glutathione + Formaldehyde <=> S-(Hydroxymethyl)glutathione (R06982, EC 4.4.1.22). Catalysed by S-(hydroxymethyl)glutathione synthase: gfa (RSO67_12550).
- Formaldehyde => Formate. S-(Hydroxymethyl)glutathione + NAD+ <=> S-Formylglutathione + NADH + H+ (R06983, EC 1.1.1.284). Catalysed by S-(hydroxymethyl)glutathione dehydrogenase / alcohol dehydrogenase: RSO67_29235.
- D-Glucono-1,5-lactone => D-Gluconic acid. D-Glucono-1,5-lactone + H2O <=> D-Gluconic acid (R01519, EC 3.1.1.17). Catalysed by gluconolactonase: RSO67_07685.

Modules complete in this genome:
- Cysteine biosynthesis, serine => cysteine (M00021)
- Citrate cycle, first carbon oxidation, oxaloacetate => 2-oxoglutarate (M00010)
- Citrate cycle, second carbon oxidation, 2-oxoglutarate => oxaloacetate (M00011)
- Glyoxylate cycle (M00012)
- Glycolysis, core module involving three-carbon compounds (M00002)
- Pentose phosphate pathway, oxidative phase, glucose-6P => ribulose-5P (M00006)
- Pentose phosphate pathway, non-oxidative phase, fructose-6P => ribose-5P (M00007)
- Glycine cleavage system (M00621)
- Phosphate acetyltransferase-acetate kinase pathway, acetyl-CoA => acetate (M00579)
- CAM (Crassulacean acid metabolism), dark (M00168)
